Ubiquinone and other terpenoid-quinone biosynthesis in Saccharomyces cerevisiae S288C
Subsystem of The Consensus Genome-Scale Metabolic Model of Yeast (kaistsystemsbiology/MEResource), a genome-scale metabolic model of Saccharomyces cerevisiae S288C. It holds 3 reactions and 5 genes.
The model file names no subsystems; reactions are grouped by the subsystem or pathway that their identifiers have in BiGG, VMH, KEGG or MetaCyc, so a group may be only a fragment of its pathway.

1. 3-hexaprenyl-4-hydroxy-5-methoxybenzoate decarboxylase
   3-hexaprenyl-4-hydroxy-5-methoxybenzoic acid + H+ => 2-hexaprenyl-6-methoxyphenol + CO2  (mitochondrion)
   Genes: PAD1 [YDR538W] and FDC1 [YDR539W]
   Evidence: PMID 15792955
   KEGG R06866; MetaNetX MNXR94901

2. CAAX farnesyltransferase, EC 2.5.1.58
   4-hydroxybenzoate + nonaprenyl diphosphate => diphosphate + nonaprenyl 4-hydroxybenzoate  (cytoplasm)
   Genes: RAM1 [YDL090C] and RAM2 [YKL019W]
   Evidence: PMID 1763050
   KEGG R07273; MetaNetX MNXR110956

3. tyrosine transaminase, EC 2.6.1.57, 2.6.1.7
   3-(4-hydroxyphenyl)pyruvate + L-alanine <=> L-tyrosine + pyruvate  (cytoplasm)
   Genes: ARO9 [YHR137W]
   Evidence: PMID 9491082, 9491083
   KEGG R00734; MetaNetX MNXR105000